# Phenylalanine metabolism - Acinetobacter sp. DUT-2
KEGG pathway acw00360
Organism: Acinetobacter sp. DUT-2 (Prokaryotes > Bacteria > other Gammaproteobacteria > Acinetobacter)
Genes are placed on KEGG's reference pathway by orthology. The organism may not use every step.
Only part of this genome's gene assignments is listed here.
Class: Metabolism > Amino acid metabolism

## Phenylacetate degradation, phenylaxetate => acetyl-CoA/succinyl-CoA (module M00878, partly present)
1) Phenylacetic acid => Phenylacetyl-CoA. ATP + Phenylacetic acid + CoA <=> AMP + Diphosphate + Phenylacetyl-CoA (R02539, EC 6.2.1.30). Catalysed by phenylacetate-CoA ligase: A0J50_10870.
2) Phenylacetyl-CoA => 2-(1,2-Epoxy-1,2-dihydrophenyl)acetyl-CoA. Phenylacetyl-CoA + Oxygen + NADPH + H+ <=> 2-(1,2-Epoxy-1,2-dihydrophenyl)acetyl-CoA + H2O + NADP+ (R09838, EC 1.14.13.149). Catalysed by ring-1,2-phenylacetyl-CoA epoxidase subunit PaaA: paaA (A0J50_10915); ring-1,2-phenylacetyl-CoA epoxidase subunit PaaB: paaB (A0J50_10910); ring-1,2-phenylacetyl-CoA epoxidase subunit PaaC: A0J50_10905.
3) 2-(1,2-Epoxy-1,2-dihydrophenyl)acetyl-CoA <=> 2-Oxepin-2(3H)-ylideneacetyl-CoA (R09837, EC 5.3.3.18). Catalysed by 2-(1,2-epoxy-1,2-dihydrophenyl)acetyl-CoA isomerase: A0J50_10885.
4) 2-Oxepin-2(3H)-ylideneacetyl-CoA => 3-Oxo-5,6-dehydrosuberyl-CoA semialdehyde. 2-Oxepin-2(3H)-ylideneacetyl-CoA + H2O <=> 3-Oxo-5,6-dehydrosuberyl-CoA semialdehyde (R09836, EC 3.3.2.12). Catalysed by oxepin-CoA hydrolase / 3-oxo-5,6-dehydrosuberyl-CoA semialdehyde dehydrogenase: A0J50_10920.
5) 3-Oxo-5,6-dehydrosuberyl-CoA semialdehyde => 3-Oxo-5,6-dehydrosuberyl-CoA. 3-Oxo-5,6-dehydrosuberyl-CoA semialdehyde + NADP+ + H2O <=> 3-Oxo-5,6-dehydrosuberyl-CoA + NADPH + H+ (R09820, EC 1.2.1.91). Catalysed by oxepin-CoA hydrolase / 3-oxo-5,6-dehydrosuberyl-CoA semialdehyde dehydrogenase: A0J50_10920.
6) 3-Oxo-5,6-dehydrosuberyl-CoA => 5-Carboxy-2-pentenoyl-CoA. 3-Oxo-5,6-dehydrosuberyl-CoA + CoA <=> 5-Carboxy-2-pentenoyl-CoA + Acetyl-CoA (R09839, EC 2.3.1.223). Catalysed by 2-(1,2-epoxy-1,2-dihydrophenyl)acetyl-CoA isomerase: A0J50_10885.
7) 5-Carboxy-2-pentenoyl-CoA => (3S)-3-Hydroxyadipyl-CoA. 5-Carboxy-2-pentenoyl-CoA + H2O <=> (3S)-3-Hydroxyadipyl-CoA (R06942, EC 4.2.1.17). Catalysed by enoyl-CoA hydratase: A0J50_10890, A0J50_17150.
8) (3S)-3-Hydroxyadipyl-CoA => 3-Oxoadipyl-CoA. (3S)-3-Hydroxyadipyl-CoA + NAD+ <=> 3-Oxoadipyl-CoA + NADH + H+ (R06941, EC 1.1.1.157). Catalysed by 3-hydroxybutyryl-CoA dehydrogenase: A0J50_10880.
9) 3-Oxoadipyl-CoA => Succinyl-CoA. Reaction R00829.

## Further reactions
- trans-Cinnamate => cis-3-(3-Carboxyethenyl)-3,5-cyclohexadiene-1,2-diol. trans-Cinnamate + Oxygen + NADH + H+ <=> cis-3-(3-Carboxyethenyl)-3,5-cyclohexadiene-1,2-diol + NAD+ (R06783, EC 1.14.12.19). Catalysed by 3-phenylpropionate/trans-cinnamate dioxygenase ferredoxin reductase component: A0J50_12695, A0J50_18470; 3-phenylpropionate/trans-cinnamate dioxygenase ferredoxin component: A0J50_06070.
- Phenylpropanoate => cis-3-(Carboxy-ethyl)-3,5-cyclo-hexadiene-1,2-diol. Phenylpropanoate + Oxygen + NADH + H+ <=> cis-3-(Carboxy-ethyl)-3,5-cyclo-hexadiene-1,2-diol + NAD+ (R06782, EC 1.14.12.19). Catalysed by 3-phenylpropionate/trans-cinnamate dioxygenase ferredoxin reductase component: A0J50_12695, A0J50_18470; 3-phenylpropionate/trans-cinnamate dioxygenase ferredoxin component: A0J50_06070.
- Phenylpyruvate <=> L-Phenylalanine. L-Phenylalanine + 2-Oxoglutarate <=> Phenylpyruvate + L-Glutamate (R00694, EC 2.6.1.1, 2.6.1.57, 2.6.1.9). Catalysed by aspartate aminotransferase: A0J50_04655; histidinol-phosphate aminotransferase: A0J50_14100; aromatic-amino-acid transaminase: A0J50_17315.
- D-Phenylalanine => Phenylpyruvate. D-Phenylalanine + H2O + Quinone <=> Phenylpyruvate + Ammonia + Hydroquinone (R01374, EC 1.4.5.1). Catalysed by D-amino-acid dehydrogenase: A0J50_07245, A0J50_17200.
- Phenylpyruvate => 2-Hydroxyphenylacetate. Phenylpyruvate + Oxygen <=> 2-Hydroxyphenylacetate + CO2 (R01372, EC 1.13.11.27). Catalysed by 4-hydroxyphenylpyruvate dioxygenase: A0J50_00225.
- Phenylacetaldehyde <=> Phenylacetic acid. Phenylacetaldehyde + NAD+ + H2O <=> Phenylacetic acid + NADH + H+ (R02536, EC 1.2.1.39). Catalysed by phenylacetaldehyde dehydrogenase: A0J50_07940.
- 2-Phenylacetamide => Phenylacetic acid. 2-Phenylacetamide + H2O <=> Phenylacetic acid + Ammonia (R02540, EC 3.5.1.4). Catalysed by amidase: A0J50_07880.
- L-Phenylalanine => 2-Phenylacetamide. L-Phenylalanine + Oxygen <=> 2-Phenylacetamide + CO2 (R00698, EC 1.11.1.21). Catalysed by catalase-peroxidase: A0J50_15445.
- Phenethylamine <=> Phenylacetaldehyde. Phenethylamine + Oxygen + H2O <=> Phenylacetaldehyde + Ammonia + Hydrogen peroxide (R02613, EC 1.4.3.21). Catalysed by primary-amine oxidase: tynA (A0J50_07930).
